Cholesterol metabolism in Leuconostoc mesenteroides subsp. cremoris ATCC 19254
Subsystem of Leuconostoc mesenteroides subsp. cremoris ATCC 19254 (opencobra/cobratoolbox), a genome-scale metabolic model of Leuconostoc mesenteroides subsp. cremoris ATCC 19254. It holds 4 reactions and 2 genes.

1. Dimethylallyltranstransferase (DMATT), EC 2.5.1.1
   Dimethylallyl diphosphate + Isopentenyl diphosphate => Geranyl diphosphate + Diphosphate  (cytosol)
   Genes: 586220.3.peg.446

2. Geranyltranstransferase (GRTT), EC 2.5.1.10
   Geranyl diphosphate + Isopentenyl diphosphate => Farnesyl diphosphate + Diphosphate  (cytosol)
   Genes: 586220.3.peg.446

3. Farnesyltranstransferase (FRTT), EC 2.5.1.29
   Farnesyl diphosphate + Isopentenyl diphosphate => 2-trans,6-trans,10-trans-geranylgeranyl diphosphate(3-) + Diphosphate  (cytosol)
   Genes: 586220.3.peg.1519

4. (R)-Mevalonate:NADP+ Oxidoreductase (Coa Acylating) (r0488)
   CoA + (R)-mevalonate + 2 NADP+ <=> 2 H+ + Hydroxymethylglutaryl-CoA + 2 NADPH  (cytosol)